MM130.1 (migp11/consistency-analysis): Denitrification
Organism: an organism or community that the file does not name
4 reactions and 1 gene.

- Reduced azurin + Nitrite + 2 H+ → NO + Oxidized azurin + H2O in the cytosol. Reduced azurin:oxygen oxidoreductase (EC 1.7.2.1), encoded by GENE.
- 2 NO + NADH + 2 H+ ⇌ Nitrous oxide + H2O + NAD in the cytosol. Nitrous-oxide:(acceptor) oxidoreductase (NO-forming) (EC 1.7.99.7), encoded by GENE.
- NADH + Nitrous oxide → N2 + H2O + NAD in the cytosol. Nitrogen:(NAD) oxidoreductase (N2O-forming) (EC 1.7.99.6), encoded by GENE.
- 2 NO + p-Benzosemiquinone + H+ → Nitrous oxide + H2O + Chinone in the cytosol. Nitrous-oxide:(acceptor) oxidoreductase (NO-forming) (EC 1.7.99.7), encoded by GENE.